Metabolic pathways - Wallemia ichthyophaga (part 2 of 7)
KEGG pathway wic01100
Organism: Wallemia ichthyophaga (Eukaryotes > Fungi > Basidiomycetes > Wallemiomycetes)
Derived from the reference map by orthology, which does not show that the pathway is active here.

[Lysine biosynthesis, 2-oxoglutarate => 2-oxoadipate (module M00433, complete in this genome)]
Step 2: (R)-2-Hydroxybutane-1,2,4-tricarboxylate <=> (Z)-But-1-ene-1,2,4-tricarboxylate. (R)-2-Hydroxybutane-1,2,4-tricarboxylate <=> (Z)-But-1-ene-1,2,4-tricarboxylate + H2O (R03444, EC 4.2.1.-). Catalysed by homoaconitase: J056_000011.
Step 3: (Z)-But-1-ene-1,2,4-tricarboxylate <=> Homoisocitrate. Homoisocitrate <=> (Z)-But-1-ene-1,2,4-tricarboxylate + H2O (R04371, EC 4.2.1.36). Catalysed by homoaconitate hydratase: J056_004489.
Step 4: Homoisocitrate <=> 2-Oxoadipate. Homoisocitrate + NAD+ <=> 2-Oxoadipate + CO2 + NADH + H+ (R01934, EC 1.1.1.87). Catalysed by homoisocitrate dehydrogenase: J056_003089.

[Assimilatory sulfate reduction, sulfate => H2S (module M00176, complete in this genome)]
Step 1: Sulfate <=> Adenylyl sulfate. ATP + Sulfate <=> Diphosphate + Adenylyl sulfate (R00529, EC 2.7.7.4). Catalysed by sulfate adenylyltransferase: J056_002289.
Step 2: Adenylyl sulfate <=> 3'-Phosphoadenylyl sulfate. ATP + Adenylyl sulfate <=> ADP + 3'-Phosphoadenylyl sulfate (R00509, EC 2.7.1.25). Catalysed by adenylylsulfate kinase: J056_001362.
Step 3: 3'-Phosphoadenylyl sulfate <=> Sulfite. Thioredoxin + 3'-Phosphoadenylyl sulfate <=> Thioredoxin disulfide + Sulfite + Adenosine 3',5'-bisphosphate (R02021, EC 1.8.4.8). Catalysed by phosphoadenosine phosphosulfate reductase: J056_002491.
Step 4: Sulfite <=> Hydrogen sulfide. Hydrogen sulfide + 3 NADP+ + 3 H2O <=> Sulfite + 3 NADPH + 3 H+ (R00858, EC 1.8.1.2). Catalysed by sulfite reductase (NADPH) flavoprotein alpha-component: J056_000049; sulfite reductase (NADPH) hemoprotein beta-component: J056_004471.

[Glycine cleavage system (module M00621, complete in this genome)]
Step 1: Glycine + Lipoylprotein <=> [Protein]-S8-aminomethyldihydrolipoyllysine + CO2 (R03425, EC 1.4.4.2). Catalysed by glycine cleavage system P protein (glycine dehydrogenase): J056_004185.
Step 2: [Protein]-S8-aminomethyldihydrolipoyllysine + Tetrahydrofolate <=> Dihydrolipoylprotein + 5,10-Methylenetetrahydrofolate + Ammonia (R04125, EC 2.1.2.10). Catalysed by glycine cleavage system T protein (aminomethyltransferase): J056_004270.
Step 3: Dihydrolipoylprotein <=> Lipoylprotein. Dihydrolipoylprotein + NAD+ <=> Lipoylprotein + NADH + H+ (R03815, EC 1.8.1.4). Catalysed by dihydrolipoyl dehydrogenase: J056_001853.
Step 4: From the substrate of step 2: Glycine + Tetrahydrofolate <=> Ammonia + 5,10-Methylenetetrahydrofolate. Glycine + Tetrahydrofolate + NAD+ <=> 5,10-Methylenetetrahydrofolate + Ammonia + CO2 + NADH + H+ (R01221, EC 1.4.1.27). Catalysed by glycine cleavage system P protein (glycine dehydrogenase): J056_004185; dihydrolipoyl dehydrogenase: J056_001853; glycine cleavage system T protein (aminomethyltransferase): J056_004270; glycine cleavage system H protein: J056_000145.

[Galactose degradation, Leloir pathway, galactose => alpha-D-glucose-1P (module M00632, complete in this genome)]
Step 1: D-Galactose <=> alpha-D-Galactose (R10619, EC 5.1.3.3). Catalysed by aldose 1-epimerase: J056_004377.
Step 2: alpha-D-Galactose <=> alpha-D-Galactose 1-phosphate. ATP + alpha-D-Galactose <=> ADP + alpha-D-Galactose 1-phosphate (R01092, EC 2.7.1.6). Catalysed by galactokinase: J056_004378.
Step 3: alpha-D-Galactose 1-phosphate + UDP-glucose <=> UDP-alpha-D-galactose + D-Glucose 1-phosphate. UDP-glucose + alpha-D-Galactose 1-phosphate <=> D-Glucose 1-phosphate + UDP-alpha-D-galactose (R00955, EC 2.7.7.12). Catalysed by UDPglucose--hexose-1-phosphate uridylyltransferase: J056_000581.
Step 4: UDP-alpha-D-galactose <=> UDP-glucose. UDP-glucose <=> UDP-alpha-D-galactose (R00291, EC 5.1.3.2). Catalysed by UDP-glucose 4-epimerase: J056_001467.

[Leucine biosynthesis, 2-oxoisovalerate => 2-oxoisocaproate (module M00432, complete in this genome)]
Step 1: 3-Methyl-2-oxobutanoic acid + Acetyl-CoA <=> alpha-Isopropylmalate. alpha-Isopropylmalate + CoA <=> Acetyl-CoA + 3-Methyl-2-oxobutanoic acid + H2O (R01213, EC 2.3.3.13). Catalysed by 2-isopropylmalate synthase: J056_000027.
Step 2: alpha-Isopropylmalate => (2R,3S)-3-Isopropylmalate. alpha-Isopropylmalate <=> 2-Isopropylmaleate + H2O (R03968, EC 4.2.1.33). Catalysed by 3-isopropylmalate dehydratase: J056_004763. Then: (2R,3S)-3-Isopropylmalate <=> 2-Isopropylmaleate + H2O (R04001, EC 4.2.1.33). Catalysed by 3-isopropylmalate dehydratase: J056_004763.
Step 3: (2R,3S)-3-Isopropylmalate <=> 4-Methyl-2-oxopentanoate. (2R,3S)-3-Isopropylmalate + NAD+ <=> (2S)-2-Isopropyl-3-oxosuccinate + NADH + H+ (R04426, EC 1.1.1.85). Catalysed by 3-isopropylmalate dehydrogenase: J056_001324. Then: 4-Methyl-2-oxopentanoate + CO2 <=> (2S)-2-Isopropyl-3-oxosuccinate (R01652). Non-enzymatic.

[Ceramide biosynthesis (module M00094, complete in this genome)]
Step 1: Palmitoyl-CoA + L-Serine <=> 3-Dehydrosphinganine. Palmitoyl-CoA + L-Serine <=> 3-Dehydrosphinganine + CoA + CO2 (R01281, EC 2.3.1.50). Catalysed by serine palmitoyltransferase: J056_001850, J056_002948.
Step 2: 3-Dehydrosphinganine <=> Sphinganine. Sphinganine + NADP+ <=> 3-Dehydrosphinganine + NADPH + H+ (R02978, EC 1.1.1.102). Catalysed by 3-dehydrosphinganine reductase: J056_000941.
Step 3: Sphinganine <=> Dihydroceramide. Acyl-CoA + Sphinganine <=> CoA + Dihydroceramide (R06517, EC 2.3.1.297). Catalysed by very-long-chain ceramide synthase: J056_003238, J056_003251.
Step 4: Dihydroceramide <=> N-Acylsphingosine. Dihydroceramide + 2 Ferrocytochrome b5 + Oxygen + 2 H+ <=> N-Acylsphingosine + 2 Ferricytochrome b5 + 2 H2O (R06519, EC 1.14.19.17). Catalysed by sphingolipid 4-desaturase/C4-monooxygenase: J056_004289.

[UDP-GlcNAc biosynthesis, eukaryotes, Fru-6P => UDP-GlcNAc (module M00892, complete in this genome)]
Step 1: D-Fructose 6-phosphate <=> D-Glucosamine 6-phosphate. L-Glutamine + D-Fructose 6-phosphate <=> L-Glutamate + D-Glucosamine 6-phosphate (R00768, EC 2.6.1.16). Catalysed by glutamine---fructose-6-phosphate transaminase (isomerizing): J056_003741.
Step 2: D-Glucosamine 6-phosphate <=> N-Acetyl-D-glucosamine 6-phosphate. Acetyl-CoA + D-Glucosamine 6-phosphate <=> CoA + N-Acetyl-D-glucosamine 6-phosphate (R02058, EC 2.3.1.4). Catalysed by glucosamine-phosphate N-acetyltransferase: J056_002135.
Step 3: N-Acetyl-D-glucosamine 6-phosphate <=> N-Acetyl-alpha-D-glucosamine 1-phosphate (R08193, EC 5.4.2.3). Catalysed by phosphoacetylglucosamine mutase: J056_001554.
Step 4: N-Acetyl-alpha-D-glucosamine 1-phosphate <=> UDP-N-acetyl-alpha-D-glucosamine. UTP + N-Acetyl-alpha-D-glucosamine 1-phosphate <=> Diphosphate + UDP-N-acetyl-alpha-D-glucosamine (R00416, EC 2.7.7.23). Catalysed by UDP-N-acetylglucosamine/UDP-N-acetylgalactosamine diphosphorylase: J056_001416.

[Proline metabolism (module M00972, complete in this genome)]
Step 1: L-Ornithine <=> L-Glutamate 5-semialdehyde. L-Ornithine + 2-Oxoglutarate <=> L-Glutamate 5-semialdehyde + L-Glutamate (R00667, EC 2.6.1.13). Catalysed by ornithine--oxo-acid transaminase: J056_001172.
Step 2: L-Glutamate 5-semialdehyde <=> (S)-1-Pyrroline-5-carboxylate. L-Glutamate 5-semialdehyde <=> (S)-1-Pyrroline-5-carboxylate + H2O (R03314). Non-enzymatic.
Step 3: (S)-1-Pyrroline-5-carboxylate <=> L-Proline. L-Proline + NAD+ <=> (S)-1-Pyrroline-5-carboxylate + NADH + H+ (R01248, EC 1.5.1.2). Catalysed by pyrroline-5-carboxylate reductase: J056_003104. Alternatively: L-Proline + NADP+ <=> (S)-1-Pyrroline-5-carboxylate + NADPH + H+ (R01251, EC 1.5.1.2). Catalysed by pyrroline-5-carboxylate reductase: J056_003104.
Step 4: L-Proline <=> (S)-1-Pyrroline-5-carboxylate. L-Proline + Quinone <=> (S)-1-Pyrroline-5-carboxylate + Hydroquinone (R01253, EC 1.5.5.2). Catalysed by proline dehydrogenase: J056_002513.

[Proline biosynthesis, glutamate => proline (module M00015, complete in this genome)]
Step 1: L-Glutamate <=> L-Glutamyl 5-phosphate. ATP + L-Glutamate <=> ADP + L-Glutamyl 5-phosphate (R00239, EC 2.7.2.11). Catalysed by glutamate 5-kinase: J056_000037.
Step 2: L-Glutamyl 5-phosphate <=> L-Glutamate 5-semialdehyde. L-Glutamate 5-semialdehyde + Orthophosphate + NADP+ <=> L-Glutamyl 5-phosphate + NADPH + H+ (R03313, EC 1.2.1.41). Catalysed by glutamate-5-semialdehyde dehydrogenase: J056_004493.
Step 3: L-Glutamate 5-semialdehyde <=> (S)-1-Pyrroline-5-carboxylate. L-Glutamate 5-semialdehyde <=> (S)-1-Pyrroline-5-carboxylate + H2O (R03314). Non-enzymatic.
Step 4: (S)-1-Pyrroline-5-carboxylate <=> L-Proline. Reaction R01251 (J056_003104), as in step 3 of module M00972.

[Acylglycerol degradation (module M00098, complete in this genome)]
Step 1: Triacylglycerol <=> 1,2-Diacyl-sn-glycerol. Triacylglycerol + H2O <=> 1,2-Diacyl-sn-glycerol + Fatty acid (R02250, EC 3.1.1.3). Catalysed by triacylglycerol lipase: J056_001135, J056_001875; lipase ATG15: J056_003881.
Step 2: 1,2-Diacyl-sn-glycerol <=> 1-Acylglycerol. 1,2-Diacyl-sn-glycerol + H2O <=> 1-Acylglycerol + Fatty acid (R02687, EC 3.1.1.3). Catalysed by triacylglycerol lipase: J056_001135, J056_001875; lipase ATG15: J056_003881.
Step 3: 1-Acylglycerol <=> Glycerol. 1-Acylglycerol + H2O <=> Glycerol + Fatty acid (R01351, EC 3.1.1.23). Catalysed by acylglycerol lipase: J056_002052, J056_003697.

[UDP-Glc biosynthesis, Glc => UDP-Glc (module M00549, complete in this genome)]
Step 1: alpha-D-Glucose <=> alpha-D-Glucose 6-phosphate. Reaction R01786 (J056_000046, J056_001033), as in step 1 of module M00001.
Step 2: alpha-D-Glucose 6-phosphate <=> D-Glucose 1-phosphate. D-Glucose 1-phosphate <=> alpha-D-Glucose 6-phosphate (R00959, EC 5.4.2.2). Catalysed by phosphoglucomutase: J056_001956.
Step 3: D-Glucose 1-phosphate <=> UDP-glucose. UTP + D-Glucose 1-phosphate <=> Diphosphate + UDP-glucose (R00289, EC 2.7.7.9). Catalysed by UTP--glucose-1-phosphate uridylyltransferase: J056_000723.

[Phosphatidylcholine (PC) biosynthesis, PE => PC (module M00091, complete in this genome)]
Step 1: Phosphatidylethanolamine <=> Phosphatidyl-N-methylethanolamine. S-Adenosyl-L-methionine + Phosphatidylethanolamine <=> S-Adenosyl-L-homocysteine + Phosphatidyl-N-methylethanolamine (R02056, EC 2.1.1.17). Catalysed by phosphatidylethanolamine/phosphatidyl-N-methylethanolamine N-methyltransferase: J056_001971; phosphatidylethanolamine N-methyltransferase: J056_003907.
Step 2: Phosphatidyl-N-methylethanolamine <=> Phosphatidyl-N-dimethylethanolamine. S-Adenosyl-L-methionine + Phosphatidyl-N-methylethanolamine <=> S-Adenosyl-L-homocysteine + Phosphatidyl-N-dimethylethanolamine (R03424, EC 2.1.1.71). Catalysed by phosphatidylethanolamine/phosphatidyl-N-methylethanolamine N-methyltransferase: J056_001971.
Step 3: Phosphatidyl-N-dimethylethanolamine <=> Phosphatidylcholine. S-Adenosyl-L-methionine + Phosphatidyl-N-dimethylethanolamine <=> S-Adenosyl-L-homocysteine + Phosphatidylcholine (R01320, EC 2.1.1.71). Catalysed by phosphatidylethanolamine/phosphatidyl-N-methylethanolamine N-methyltransferase: J056_001971.

[Phosphatidylethanolamine (PE) biosynthesis, PA => PS => PE (module M00093, complete in this genome)]
Step 1: Phosphatidate <=> CDP-diacylglycerol. CTP + Phosphatidate <=> Diphosphate + CDP-diacylglycerol (R01799, EC 2.7.7.41). Catalysed by phosphatidate cytidylyltransferase: J056_000035.
Step 2: CDP-diacylglycerol <=> Phosphatidylserine. CDP-diacylglycerol + L-Serine <=> CMP + Phosphatidylserine (R01800, EC 2.7.8.8). Catalysed by CDP-diacylglycerol---serine O-phosphatidyltransferase: J056_004374.
Step 3: Phosphatidylserine <=> Phosphatidylethanolamine. Phosphatidylserine <=> Phosphatidylethanolamine + CO2 (R02055, EC 4.1.1.65). Catalysed by phosphatidylserine decarboxylase: J056_000403, J056_000889.

[Ergothioneine biosynthesis, fungi, histidine => ergothioneine (module M01061, complete in this genome)]
Step 1: L-Histidine <=> Hercynine. L-Histidine + 3 S-Adenosyl-L-methionine + H+ <=> Hercynine + 3 S-Adenosyl-L-homocysteine (R01169, EC 2.1.1.44). Catalysed by L-histidine Nalpha-methyltransferase / hercynylcysteine S-oxide synthase: J056_001286.
Step 2: Hercynine <=> S-(Hercyn-2-yl)-L-cysteine S-oxide. Hercynine + L-Cysteine + Oxygen <=> S-(Hercyn-2-yl)-L-cysteine S-oxide + H2O (R11014, EC 1.21.3.10). Catalysed by L-histidine Nalpha-methyltransferase / hercynylcysteine S-oxide synthase: J056_001286.
Step 3: S-(Hercyn-2-yl)-L-cysteine S-oxide <=> Ergothioneine. S-(Hercyn-2-yl)-L-cysteine S-oxide + Reduced acceptor <=> Ergothioneine + Pyruvate + Ammonia + Acceptor (R11023, EC 4.4.1.36). Catalysed by hercynylcysteine S-oxide lyase: J056_003206.

[GDP-Man biosynthesis, Man => GDP-Man (module M01015, complete in this genome)]
Step 1: D-Mannose <=> D-Mannose 6-phosphate. ATP + D-Mannose <=> ADP + D-Mannose 6-phosphate (R01326, EC 2.7.1.1). Catalysed by hexokinase: J056_000046, J056_001033.
Step 2: D-Mannose 6-phosphate <=> D-Mannose 1-phosphate (R01818, EC 5.4.2.8). Catalysed by phosphomannomutase: J056_003657.
Step 3: D-Mannose 1-phosphate <=> GDP-mannose. GTP + D-Mannose 1-phosphate <=> Diphosphate + GDP-mannose (R00885, EC 2.7.7.13). Catalysed by mannose-1-phosphate guanylyltransferase: J056_001935, J056_002814.

[Polyamine biosynthesis, arginine => ornithine => putrescine (module M00134, complete in this genome)]
Step 1: L-Arginine <=> L-Ornithine. L-Arginine + H2O <=> L-Ornithine + Urea (R00551, EC 3.5.3.1). Catalysed by arginase: J056_000680.
Step 2: L-Ornithine <=> Putrescine. L-Ornithine <=> Putrescine + CO2 (R00670, EC 4.1.1.17). Catalysed by ornithine decarboxylase: J056_003984.

[Cysteine biosynthesis, homocysteine + serine => cysteine (module M00338, complete in this genome)]
Step 1: L-Serine + L-Homocysteine <=> L-Cystathionine. L-Serine + L-Homocysteine <=> L-Cystathionine + H2O (R01290, EC 4.2.1.22). Catalysed by cystathionine beta-synthase: J056_002535.
Step 2: L-Cystathionine <=> L-Cysteine. L-Cystathionine + H2O <=> L-Cysteine + Ammonia + 2-Oxobutanoate (R01001, EC 4.4.1.1). Catalysed by cystathionine gamma-lyase: J056_001207.

[Glutathione biosynthesis, glutamate => glutathione (module M00118, complete in this genome)]
Step 1: L-Glutamate <=> gamma-L-Glutamyl-L-cysteine. ATP + L-Glutamate + L-Cysteine <=> ADP + Orthophosphate + gamma-L-Glutamyl-L-cysteine (R00894, EC 6.3.2.2). Catalysed by glutamate---cysteine ligase catalytic subunit: J056_001124; glutamate---cysteine ligase regulatory subunit: J056_004303.
Step 2: gamma-L-Glutamyl-L-cysteine <=> Glutathione. ATP + gamma-L-Glutamyl-L-cysteine + Glycine <=> ADP + Orthophosphate + Glutathione (R00497, EC 6.3.2.3). Catalysed by glutathione synthase: J056_001877.

[Sphingosine degradation (module M00100, complete in this genome)]
Step 1: Sphingosine <=> Sphingosine 1-phosphate. Sphingosine + ATP <=> Sphingosine 1-phosphate + ADP (R01926, EC 2.7.1.91). Catalysed by sphingosine kinase: J056_003046, J056_003047.
Step 2: Sphingosine 1-phosphate <=> Ethanolamine phosphate. Sphingosine 1-phosphate <=> Ethanolamine phosphate + Hexadecenal (R06516, EC 4.1.2.27). Catalysed by sphinganine-1-phosphate aldolase: J056_001136.

[Lipoic acid biosynthesis, eukaryotes, octanoyl-ACP => dihydrolipoyl-H (module M00882, complete in this genome)]
Step 1: Octanoyl-[acp] <=> [Glycine cleavage system H]-N6-octanoyl-L-lysine. Octanoyl-[acp] + Glycine cleavage system H <=> [Glycine cleavage system H]-N6-octanoyl-L-lysine + Acyl-carrier protein (R12428, EC 2.3.1.181). Catalysed by lipoyl(octanoyl) transferase 2: J056_000107.
Step 2: [Glycine cleavage system H]-N6-octanoyl-L-lysine <=> Dihydrolipoylprotein. [Glycine cleavage system H]-N6-octanoyl-L-lysine + [Fe-S] cluster scaffold protein carrying a [4Fe-4S]2+ cluster + 2 S-Adenosyl-L-methionine + 2 Reduced [2Fe-2S] ferredoxin + 8 H+ <=> Dihydrolipoylprotein + [Fe-S] cluster scaffold protein + 2 Hydrogen sulfide + 4 Fe2+ + 2 L-Methionine + 2 5'-Deoxyadenosine + 2 Oxidized [2Fe-2S] ferredoxin (R12424, EC 2.8.1.8). Catalysed by lipoyl synthase: J056_002443.

[Ergocalciferol biosynthesis, FPP => ergosterol/ergocalciferol (module M00102, partly present)]
Step 1: trans,trans-Farnesyl diphosphate <=> Presqualene diphosphate. 2 trans,trans-Farnesyl diphosphate <=> Diphosphate + Presqualene diphosphate (R00702, EC 2.5.1.21). Catalysed by farnesyl-diphosphate farnesyltransferase: J056_001663.
Step 2: Presqualene diphosphate <=> Squalene. Presqualene diphosphate + NADPH + H+ <=> Diphosphate + Squalene + NADP+ (R02872, EC 2.5.1.21). Catalysed by farnesyl-diphosphate farnesyltransferase: J056_001663.
Step 3: Squalene <=> (S)-2,3-Epoxysqualene. Squalene + Oxygen + [Reduced NADPH---hemoprotein reductase] <=> (S)-2,3-Epoxysqualene + [Oxidized NADPH---hemoprotein reductase] + H2O (R02874, EC 1.14.14.17). Catalysed by squalene monooxygenase: J056_000439.
Step 4: (S)-2,3-Epoxysqualene <=> Lanosterol (R03199, EC 5.4.99.7). Catalysed by lanosterol synthase: J056_002076.
Step 5: Lanosterol <=> 4,4-Dimethyl-5alpha-cholesta-8,14,24-trien-3beta-ol. Lanosterol + 3 [Reduced NADPH---hemoprotein reductase] + 3 Oxygen <=> 4,4-Dimethyl-5alpha-cholesta-8,14,24-trien-3beta-ol + Formate + 3 [Oxidized NADPH---hemoprotein reductase] + 4 H2O (R05640, EC 1.14.14.154). Catalysed by sterol 14alpha-demethylase: J056_001735.
Step 6: 4,4-Dimethyl-5alpha-cholesta-8,14,24-trien-3beta-ol <=> 14-Demethyllanosterol. 14-Demethyllanosterol + NADP+ <=> 4,4-Dimethyl-5alpha-cholesta-8,14,24-trien-3beta-ol + NADPH + H+ (R05639, EC 1.3.1.70). Catalysed by Delta14-sterol reductase: J056_000377.
Step 7: 14-Demethyllanosterol <=> 4alpha-Methylzymosterol-4-carboxylate. 14-Demethyllanosterol + 6 Ferrocytochrome b5 + 3 Oxygen + 6 H+ <=> 4alpha-Methylzymosterol-4-carboxylate + 6 Ferricytochrome b5 + 4 H2O (R07509, EC 1.14.18.9). Catalysed by methylsterol monooxygenase: J056_002041.
Step 8: 4alpha-Methylzymosterol-4-carboxylate <=> 3-Keto-4-methylzymosterol. 4alpha-Methylzymosterol-4-carboxylate + NADP+ <=> 3-Keto-4-methylzymosterol + NADPH + H+ + CO2 (R07494, EC 1.1.1.170). Catalysed by sterol-4alpha-carboxylate 3-dehydrogenase (decarboxylating): J056_002950.
Step 9: 3-Keto-4-methylzymosterol <=> 4alpha-Methylzymosterol. Reaction R07495. No gene is listed for this step.
Step 10: 4alpha-Methylzymosterol <=> 4alpha-Carboxy-5alpha-cholesta-8,24-dien-3beta-ol. 4alpha-Methylzymosterol + 6 Ferrocytochrome b5 + 3 Oxygen + 6 H+ <=> 4alpha-Carboxy-5alpha-cholesta-8,24-dien-3beta-ol + 6 Ferricytochrome b5 + 4 H2O (R12403, EC 1.14.18.9). Catalysed by methylsterol monooxygenase: J056_002041.
Step 11: 4alpha-Carboxy-5alpha-cholesta-8,24-dien-3beta-ol <=> Zymosterone. 4alpha-Carboxy-5alpha-cholesta-8,24-dien-3beta-ol + NADP+ <=> Zymosterone + NADPH + H+ + CO2 (R12404, EC 1.1.1.170). Catalysed by sterol-4alpha-carboxylate 3-dehydrogenase (decarboxylating): J056_002950.
Step 12: Zymosterone <=> Zymosterol. Reaction R12405. No gene is listed for this step.
Step 13: Zymosterol <=> Fecosterol. S-Adenosyl-L-methionine + Zymosterol <=> S-Adenosyl-L-homocysteine + Fecosterol (R04427, EC 2.1.1.41). Catalysed by sterol 24-C-methyltransferase: J056_002357.
Step 14: Fecosterol <=> Episterol (R07497). Catalysed by C-8 sterol isomerase: J056_002748.
Step 15: Episterol <=> 5-Dehydroepisterol. Episterol + 2 Ferrocytochrome b5 + Oxygen + 2 H+ <=> 5-Dehydroepisterol + 2 Ferricytochrome b5 + 2 H2O (R07491, EC 1.14.19.20). Catalysed by Delta7-sterol 5-desaturase: J056_003563.
Step 16: 5-Dehydroepisterol <=> Ergosta-5,7,22,24(28)-tetraen-3beta-ol. 5-Dehydroepisterol + NADPH + H+ + Oxygen <=> Ergosta-5,7,22,24(28)-tetraen-3beta-ol + NADP+ + 2 H2O (R07506, EC 1.14.19.41). Catalysed by sterol 22-desaturase: J056_001310.
Step 17: Ergosta-5,7,22,24(28)-tetraen-3beta-ol <=> Ergosterol. Ergosterol + NADP+ <=> Ergosta-5,7,22,24(28)-tetraen-3beta-ol + NADPH + H+ (R05641, EC 1.3.1.71). Catalysed by Delta24(24(1))-sterol reductase: J056_001933.
Step 18: Ergosterol <=> Vitamin D2. Ergosterol + hn <=> Vitamin D2 (R03677). Non-enzymatic.

[Tetrahydrofolate biosynthesis, GTP => THF (module M00126, partly present)]
Step 1: GTP <=> Formamidopyrimidine nucleoside triphosphate. GTP + H2O <=> Formamidopyrimidine nucleoside triphosphate (R00428, EC 3.5.4.16). Catalysed by GTP cyclohydrolase IA: J056_000202.
Step 2: Formamidopyrimidine nucleoside triphosphate <=> 2,5-Diaminopyrimidine nucleoside triphosphate. Formamidopyrimidine nucleoside triphosphate + H2O <=> 2,5-Diaminopyrimidine nucleoside triphosphate + Formate (R05046, EC 3.5.4.16). Catalysed by GTP cyclohydrolase IA: J056_000202.
Step 3: 2,5-Diaminopyrimidine nucleoside triphosphate <=> 2,5-Diamino-6-(5'-triphosphoryl-3',4'-trihydroxy-2'-oxopentyl)-amino-4-oxopyrimidine (R05048, EC 3.5.4.16). Catalysed by GTP cyclohydrolase IA: J056_000202.
Step 4: 2,5-Diamino-6-(5'-triphosphoryl-3',4'-trihydroxy-2'-oxopentyl)-amino-4-oxopyrimidine <=> 7,8-Dihydroneopterin 3'-triphosphate. 7,8-Dihydroneopterin 3'-triphosphate + H2O <=> 2,5-Diamino-6-(5'-triphosphoryl-3',4'-trihydroxy-2'-oxopentyl)-amino-4-oxopyrimidine (R04639, EC 3.5.4.16). Catalysed by GTP cyclohydrolase IA: J056_000202.
Step 5: 7,8-Dihydroneopterin 3'-triphosphate <=> Dihydroneopterin phosphate. Reaction R04638. No gene is listed for this step.
Step 6: Dihydroneopterin phosphate <=> 7,8-Dihydroneopterin. Reaction R04621. No gene is listed for this step.
Alternative to steps 5-6: 7,8-Dihydroneopterin 3'-triphosphate <=> 7,8-Dihydroneopterin. 7,8-Dihydroneopterin 3'-triphosphate + 3 H2O <=> 7,8-Dihydroneopterin + 3 Orthophosphate (R04620, EC 3.1.3.1). Catalysed by alkaline phosphatase D: J056_001366.
Step 7: 7,8-Dihydroneopterin <=> 6-(Hydroxymethyl)-7,8-dihydropterin. 7,8-Dihydroneopterin <=> Glycolaldehyde + 6-(Hydroxymethyl)-7,8-dihydropterin (R03504, EC 4.1.2.25). Catalysed by dihydroneopterin aldolase / 2-amino-4-hydroxy-6-hydroxymethyldihydropteridine diphosphokinase / dihydropteroate synthase: J056_003823.
Step 8: 6-(Hydroxymethyl)-7,8-dihydropterin <=> 6-Hydroxymethyl-7,8-dihydropterin diphosphate. ATP + 6-(Hydroxymethyl)-7,8-dihydropterin <=> AMP + 6-Hydroxymethyl-7,8-dihydropterin diphosphate (R03503, EC 2.7.6.3). Catalysed by dihydroneopterin aldolase / 2-amino-4-hydroxy-6-hydroxymethyldihydropteridine diphosphokinase / dihydropteroate synthase: J056_003823.
Step 9: From the product of step 7: 6-(Hydroxymethyl)-7,8-dihydropterin <=> Dihydropteroate. 6-(Hydroxymethyl)-7,8-dihydropterin + 4-Aminobenzoate <=> Dihydropteroate + H2O (R03066, EC 2.5.1.15). Catalysed by dihydroneopterin aldolase / 2-amino-4-hydroxy-6-hydroxymethyldihydropteridine diphosphokinase / dihydropteroate synthase: J056_003823.
Step 10: From the product of step 8: 6-Hydroxymethyl-7,8-dihydropterin diphosphate <=> Dihydropteroate. 6-Hydroxymethyl-7,8-dihydropterin diphosphate + 4-Aminobenzoate <=> Diphosphate + Dihydropteroate (R03067, EC 2.5.1.15). Catalysed by dihydroneopterin aldolase / 2-amino-4-hydroxy-6-hydroxymethyldihydropteridine diphosphokinase / dihydropteroate synthase: J056_003823.
Step 11: Dihydropteroate <=> Dihydrofolate. ATP + Dihydropteroate + L-Glutamate <=> ADP + Orthophosphate + Dihydrofolate (R02237, EC 6.3.2.12, 6.3.2.17). Catalysed by folylpolyglutamate synthase: J056_004156; dihydrofolate synthase: J056_001491.
Step 12: Dihydrofolate <=> Tetrahydrofolate. Reaction R00936 or R00939. No gene is listed for this step.

[N-glycan precursor biosynthesis (module M00055, partly present)]
Step 1: Dolichyl phosphate <=> N-Acetyl-D-glucosaminyldiphosphodolichol. UDP-N-acetyl-alpha-D-glucosamine + Dolichyl phosphate <=> UMP + N-Acetyl-D-glucosaminyldiphosphodolichol (R05969, EC 2.7.8.15). Catalysed by UDP-N-acetylglucosamine--dolichyl-phosphate N-acetylglucosaminephosphotransferase: J056_002988.
Step 2: N-Acetyl-D-glucosaminyldiphosphodolichol <=> N,N'-Chitobiosyldiphosphodolichol. UDP-N-acetyl-D-glucosamine + N-Acetyl-D-glucosaminyldiphosphodolichol <=> UDP + N,N'-Chitobiosyldiphosphodolichol (R05970, EC 2.4.1.141). Catalysed by beta-1,4-N-acetylglucosaminyltransferase: J056_001749.
Step 3: N,N'-Chitobiosyldiphosphodolichol <=> (GlcNAc)2 (Man)1 (PP-Dol)1. GDP-D-mannose + N,N'-Chitobiosyldiphosphodolichol <=> GDP + G00003 (R05972, EC 2.4.1.142). Catalysed by beta-1,4-mannosyltransferase: J056_000994.
Step 4: (GlcNAc)2 (Man)1 (PP-Dol)1 <=> (GlcNAc)2 (Man)2 (PP-Dol)1. GDP-D-mannose + G00003 <=> GDP + G00004 (R05973, EC 2.4.1.132). Catalysed by alpha-1,3/alpha-1,6-mannosyltransferase: J056_002368.
Step 5: (GlcNAc)2 (Man)2 (PP-Dol)1 <=> (GlcNAc)2 (Man)3 (PP-Dol)1. GDP-D-mannose + G00004 <=> GDP + G00005 (R06238, EC 2.4.1.257). Catalysed by alpha-1,3/alpha-1,6-mannosyltransferase: J056_002368.
Step 6: (GlcNAc)2 (Man)3 (PP-Dol)1 <=> (GlcNAc)2 (Man)4 (PP-Dol)1. G00005 + GDP-D-mannose <=> G10526 + GDP (R06127, EC 2.4.1.131). Catalysed by alpha-1,2-mannosyltransferase: J056_000901.
Step 7: (GlcNAc)2 (Man)4 (PP-Dol)1 <=> (GlcNAc)2 (Man)5 (PP-Dol)1. G10526 + GDP-D-mannose <=> G00006 + GDP (R06128, EC 2.4.1.131). Catalysed by alpha-1,2-mannosyltransferase: J056_000901.
Step 8: (GlcNAc)2 (Man)5 (PP-Dol)1 <=> (GlcNAc)2 (Man)6 (PP-Dol)1. Reaction R06258. No gene is listed for this step.
Step 9: (GlcNAc)2 (Man)6 (PP-Dol)1 <=> (GlcNAc)2 (Man)7 (PP-Dol)1. Dolichyl phosphate D-mannose + G10595 <=> Dolichyl phosphate + G10596 (R06259, EC 2.4.1.259). Catalysed by alpha-1,2-mannosyltransferase: J056_001443.
Step 10: (GlcNAc)2 (Man)7 (PP-Dol)1 <=> (GlcNAc)2 (Man)8 (PP-Dol)1. Dolichyl phosphate D-mannose + G10596 <=> Dolichyl phosphate + G10597 (R06260, EC 2.4.1.260). Catalysed by alpha-1,6-mannosyltransferase: J056_001199.
Step 11: (GlcNAc)2 (Man)8 (PP-Dol)1 <=> (GlcNAc)2 (Man)9 (PP-Dol)1. Dolichyl phosphate D-mannose + G10597 <=> Dolichyl phosphate + G00007 (R06261, EC 2.4.1.261). Catalysed by alpha-1,2-mannosyltransferase: J056_001443.
Step 12: From the substrate of step 1: Dolichyl phosphate <=> Dolichyl beta-D-glucosyl phosphate. Reaction R01005. No gene is listed for this step.
Step 13: Dolichyl beta-D-glucosyl phosphate + (GlcNAc)2 (Man)9 (PP-Dol)1 <=> (Glc)1 (GlcNAc)2 (Man)9 (PP-Dol)1. Reaction R06262. No gene is listed for this step.
Step 14: (Glc)1 (GlcNAc)2 (Man)9 (PP-Dol)1 <=> (Glc)2 (GlcNAc)2 (Man)9 (PP-Dol)1. Reaction R06263. No gene is listed for this step.
Step 15: (Glc)2 (GlcNAc)2 (Man)9 (PP-Dol)1 <=> (Glc)3 (GlcNAc)2 (Man)9 (PP-Dol)1. Reaction R06264. No gene is listed for this step.

[Lysine biosynthesis, AAA pathway, 2-oxoglutarate => 2-aminoadipate => lysine (module M00030, partly present)]
Step 1: 2-Oxoglutarate + Acetyl-CoA <=> (R)-2-Hydroxybutane-1,2,4-tricarboxylate. Reaction R00271 (J056_002016), as in step 1 of module M00433.
Step 2: (R)-2-Hydroxybutane-1,2,4-tricarboxylate <=> (Z)-But-1-ene-1,2,4-tricarboxylate. Reaction R03444 (J056_000011), as in step 2 of module M00433.
Step 3: (Z)-But-1-ene-1,2,4-tricarboxylate <=> Homoisocitrate. Reaction R04371 (J056_004489), as in step 3 of module M00433.
Step 4: Homoisocitrate <=> 2-Oxoadipate. Reaction R01934 (J056_003089), as in step 4 of module M00433.
Step 5: 2-Oxoadipate <=> L-2-Aminoadipate. Reaction R01939. No gene is listed for this step.
Step 6: L-2-Aminoadipate <=> L-2-Aminoadipate adenylate. L-2-Aminoadipate + ATP <=> L-2-Aminoadipate adenylate + Diphosphate (R03098, EC 1.2.1.95). Catalysed by L-2-aminoadipate reductase: J056_002659.
Step 7: L-2-Aminoadipate adenylate <=> alpha-Aminoadipoyl-S-acyl enzyme. L-2-Aminoadipate adenylate + Holo-Lys2 <=> alpha-Aminoadipoyl-S-acyl enzyme + AMP (R04863, EC 1.2.1.95). Catalysed by L-2-aminoadipate reductase: J056_002659.
Step 8: alpha-Aminoadipoyl-S-acyl enzyme <=> L-2-Aminoadipate 6-semialdehyde. alpha-Aminoadipoyl-S-acyl enzyme + NADPH + H+ <=> L-2-Aminoadipate 6-semialdehyde + Holo-Lys2 + NADP+ (R04390, EC 1.2.1.95). Catalysed by L-2-aminoadipate reductase: J056_002659.
Step 9: L-2-Aminoadipate 6-semialdehyde <=> N6-(L-1,3-Dicarboxypropyl)-L-lysine. N6-(L-1,3-Dicarboxypropyl)-L-lysine + NADP+ + H2O <=> L-Glutamate + L-2-Aminoadipate 6-semialdehyde + NADPH + H+ (R02315, EC 1.5.1.10). Catalysed by spermidine synthase / saccharopine dehydrogenase (NADP+, L-glutamate-forming): J056_002184.
Step 10: N6-(L-1,3-Dicarboxypropyl)-L-lysine <=> L-Lysine. N6-(L-1,3-Dicarboxypropyl)-L-lysine + NAD+ + H2O <=> L-Lysine + 2-Oxoglutarate + NADH + H+ (R00715, EC 1.5.1.7). Catalysed by saccharopine dehydrogenase (NAD+, L-lysine forming): J056_002071.

[Pentose phosphate pathway (Pentose phosphate cycle) (module M00004, partly present)]
Step 1: beta-D-Glucose 6-phosphate <=> D-Glucono-1,5-lactone 6-phosphate. Reaction R02736 (J056_000943), as in step 1 of module M00006. Alternatively: Reaction R10907 (J056_000943), as in step 1 of module M00006.
Step 2: D-Glucono-1,5-lactone 6-phosphate <=> 6-Phospho-D-gluconate. Reaction R02035 (J056_003998), as in step 2 of module M00006.
Step 3: 6-Phospho-D-gluconate <=> D-Ribulose 5-phosphate. Reaction R01528 (J056_000363), as in step 3 of module M00006. Alternatively: Reaction R10221 (J056_000363), as in step 3 of module M00006.
Step 4: D-Ribulose 5-phosphate <=> D-Xylulose 5-phosphate (R01529, EC 5.1.3.1). Catalysed by ribulose-phosphate 3-epimerase: J056_002935.
Step 5: From the product of step 3: D-Ribulose 5-phosphate <=> D-Ribose 5-phosphate. Reaction R01056. No gene is listed for this step.
Step 6: D-Ribose 5-phosphate + D-Xylulose 5-phosphate <=> Sedoheptulose 7-phosphate + D-Glyceraldehyde 3-phosphate. Reaction R01641. No gene is listed for this step.
Step 7: Sedoheptulose 7-phosphate + D-Glyceraldehyde 3-phosphate <=> D-Erythrose 4-phosphate + D-Fructose 6-phosphate (R08575, EC 2.2.1.2). Catalysed by transaldolase: J056_001911, J056_003631.
Step 8: D-Erythrose 4-phosphate + D-Xylulose 5-phosphate <=> D-Fructose 6-phosphate + D-Glyceraldehyde 3-phosphate. Reaction R01067. No gene is listed for this step.
Step 9: D-Fructose 6-phosphate <=> alpha-D-Glucose 6-phosphate. Reaction R13199 (J056_002221), as in step 2 of module M00001.
Step 10: alpha-D-Glucose 6-phosphate <=> beta-D-Glucose 6-phosphate (R02739, EC 5.1.3.15, 5.3.1.9). Catalysed by glucose-6-phosphate 1-epimerase: J056_004411; glucose-6-phosphate isomerase: J056_002221.

[De novo purine biosynthesis, PRPP + glutamine => IMP (module M00048, partly present)]
Step 1: 5-Phospho-alpha-D-ribose 1-diphosphate + L-Glutamine <=> 5-Phosphoribosylamine. 5-Phosphoribosylamine + Diphosphate + L-Glutamate <=> L-Glutamine + 5-Phospho-alpha-D-ribose 1-diphosphate + H2O (R01072, EC 2.4.2.14). Catalysed by amidophosphoribosyltransferase: J056_002133.
Step 2: 5-Phosphoribosylamine <=> 5'-Phosphoribosylglycinamide. Reaction R04144. No gene is listed for this step.
Step 3: 5'-Phosphoribosylglycinamide <=> 5'-Phosphoribosyl-N-formylglycinamide. 10-Formyltetrahydrofolate + 5'-Phosphoribosylglycinamide <=> Tetrahydrofolate + 5'-Phosphoribosyl-N-formylglycinamide (R04325, EC 2.1.2.2). Catalysed by phosphoribosylglycinamide formyltransferase: J056_003091.
Step 4: 5'-Phosphoribosyl-N-formylglycinamide <=> 2-(Formamido)-N1-(5'-phosphoribosyl)acetamidine. ATP + 5'-Phosphoribosyl-N-formylglycinamide + L-Glutamine + H2O <=> ADP + Orthophosphate + 2-(Formamido)-N1-(5'-phosphoribosyl)acetamidine + L-Glutamate (R04463, EC 6.3.5.3). Catalysed by phosphoribosylformylglycinamidine synthase: J056_001632.
Step 5: 2-(Formamido)-N1-(5'-phosphoribosyl)acetamidine <=> Aminoimidazole ribotide. Reaction R04208. No gene is listed for this step.
Step 6: Aminoimidazole ribotide <=> 5-Carboxyamino-1-(5-phospho-D-ribosyl)imidazole. Reaction R07404. No gene is listed for this step.
